One subsystem of model_r1 (LabFisUFV/lista-GEM), a genome-scale metabolic model of an organism or community that the file does not name: 4 reactions and 5 genes.

1. acetyl-CoA C-acetyltransferase, EC 2.3.1.9
   2 acetyl-CoA → acetoacetyl-CoA + CoA  (cytoplasm)
   Genes: ODQ70042.1 or ODQ73140.1 or ODQ74452.1 or ODQ76795.1 or ODQ70042.1 or ODQ73140.1 or ODQ74452.1 or ODQ76795.1
   Note: Included by getModelFromHomology

2. hydroxymethylglutaryl CoA synthase, EC 2.3.3.10
   acetoacetyl-CoA + acetyl-CoA + H2O → 3-hydroxy-3-methylglutaryl-CoA + CoA + H+  (cytoplasm)
   Genes: ODQ73086.1
   Note: Included by getModelFromHomology

3. acetyl-CoA C-acetyltransferase, EC 2.3.1.9
   2 acetyl-CoA → acetoacetyl-CoA + CoA  (mitochondrion)
   Genes: ODQ70042.1 or ODQ73140.1 or ODQ74452.1 or ODQ76795.1 or ODQ70042.1 or ODQ73140.1 or ODQ74452.1 or ODQ76795.1
   Note: Included by getModelFromHomology

4. hydroxymethylglutaryl CoA synthase, EC 2.3.3.10
   acetoacetyl-CoA + acetyl-CoA + H2O → 3-hydroxy-3-methylglutaryl-CoA + CoA + H+  (mitochondrion)
   Genes: ODQ73086.1
   Note: Included by getModelFromHomology

Genes: ODQ70042.1, ODQ73140.1, ODQ74452.1, ODQ76795.1, ODQ73086.1

Subsystem: Synthesis and degradation of ketone bodies